# Metabolic pathways - Psychromicrobium lacuslunae (part 4 of 6)
KEGG pathway ari01100
Organism: Psychromicrobium lacuslunae (Prokaryotes > Bacteria > Actinomycetota > Psychromicrobium)
Projected from a reference pathway through KEGG orthologs, so not all of it need apply to this organism.

[Further reactions]
  Propanoyl-CoA <=> (S)-Methylmalonyl-CoA. ATP + Propanoyl-CoA + HCO3- <=> ADP + Orthophosphate + (S)-Methylmalonyl-CoA (R01859, EC 6.4.1.3). Catalysed by acetyl-CoA/propionyl-CoA/long-chain acyl-CoA carboxylase, biotin carboxylase, biotin carboxyl carrier protein: UM93_00840; propionyl-CoA/long-chain acyl-CoA carboxylase carboxyl transferase subunit: UM93_00880.
  Catechol <=> 2-Hydroxymuconate semialdehyde. Catechol + Oxygen <=> 2-Hydroxymuconate semialdehyde (R00816, EC 1.13.11.2). Catalysed by catechol 2,3-dioxygenase: UM93_06265.
  4-Methylcatechol <=> 2-Hydroxy-5-methyl-cis,cis-muconic semialdehyde. 4-Methylcatechol + Oxygen <=> 2-Hydroxy-5-methyl-cis,cis-muconic semialdehyde (R05295, EC 1.13.11.2). Catalysed by catechol 2,3-dioxygenase: UM93_06265.
  OPC8-CoA <=> trans-2-Enoyl-OPC8-CoA. OPC8-CoA + FAD <=> trans-2-Enoyl-OPC8-CoA + FADH2 (R07888, EC 1.3.3.6). Catalysed by acyl-CoA oxidase: UM93_04225.
  3-Oxo-OPC8-CoA <=> OPC6-CoA. OPC6-CoA + Acetyl-CoA <=> CoA + 3-Oxo-OPC8-CoA (R07891, EC 2.3.1.16). Catalysed by acetyl-CoA acyltransferase: UM93_03370.
  OPC6-CoA <=> trans-2-Enoyl-OPC6-CoA. OPC6-CoA + FAD <=> trans-2-Enoyl-OPC6-CoA + FADH2 (R07892, EC 1.3.3.6). Catalysed by acyl-CoA oxidase: UM93_04225.
  3-Oxo-OPC6-CoA <=> OPC4-CoA. OPC4-CoA + Acetyl-CoA <=> CoA + 3-Oxo-OPC6-CoA (R07895, EC 2.3.1.16). Catalysed by acetyl-CoA acyltransferase: UM93_03370.
  OPC4-CoA <=> trans-2-Enoyl-OPC4-CoA. OPC4-CoA + FAD <=> trans-2-Enoyl-OPC4-CoA + FADH2 (R07896, EC 1.3.3.6). Catalysed by acyl-CoA oxidase: UM93_04225.
  3-Oxo-OPC4-CoA <=> (+)-7-Isojasmonic acid CoA. (+)-7-Isojasmonic acid CoA + Acetyl-CoA <=> CoA + 3-Oxo-OPC4-CoA (R07899, EC 2.3.1.16). Catalysed by acetyl-CoA acyltransferase: UM93_03370.
  Pyruvate <=> Oxaloacetate. ATP + Pyruvate + HCO3- <=> ADP + Orthophosphate + Oxaloacetate (R00344, EC 6.4.1.1). Catalysed by pyruvate carboxylase: UM93_02745.
  2-Oxoglutarate <=> L-Glutamate. L-Glutamate + NADP+ + H2O <=> 2-Oxoglutarate + Ammonia + NADPH + H+ (R00248, EC 1.4.1.13). Catalysed by glutamate synthase (NADPH) large chain: UM93_03590; glutamate synthase (NADPH) small chain: gltD (UM93_03595).
  D-Erythrose 4-phosphate + Glycerone phosphate <=> Sedoheptulose 1,7-bisphosphate. Sedoheptulose 1,7-bisphosphate <=> Glycerone phosphate + D-Erythrose 4-phosphate (R01829, EC 4.1.2.13). Catalysed by fructose-bisphosphate aldolase, class II: UM93_07990, UM93_15390.
  5'-Methylthioadenosine <=> S-Methyl-5-thio-D-ribose 1-phosphate. 5'-Methylthioadenosine + Orthophosphate <=> Adenine + S-Methyl-5-thio-D-ribose 1-phosphate (R01402, EC 2.4.2.28). Catalysed by 5'-methylthioadenosine phosphorylase: UM93_01675; purine-nucleoside/S-methyl-5'-thioadenosine phosphorylase / adenosine deaminase: UM93_02885.
  L-2-Aminoadipate <=> 2-Oxoadipate. L-2-Aminoadipate + 2-Oxoglutarate <=> 2-Oxoadipate + L-Glutamate (R01939, EC 2.6.1.39). Catalysed by 2-aminoadipate transaminase: UM93_12260.
  D-Glycerate <=> 2-Phospho-D-glycerate. D-Glycerate + ATP <=> 2-Phospho-D-glycerate + ADP (R08572, EC 2.7.1.165). Catalysed by glycerate 2-kinase: UM93_14040.
  2-Phosphoglycolate <=> Glycolate. 2-Phosphoglycolate + H2O <=> Glycolate + Orthophosphate (R01334, EC 3.1.3.18). Catalysed by phosphoglycolate phosphatase: UM93_03805.
  Glycolate + Oxygen <=> Glyoxylate + Hydrogen peroxide (R00475, EC 1.1.3.15). Catalysed by glycolate dehydrogenase FAD-linked subunit: UM93_16095.
  Glyoxylate + L-Glutamate <=> 2-Oxoglutarate + Glycine. Glycine + 2-Oxoglutarate <=> Glyoxylate + L-Glutamate (R00372, EC 2.6.1.-). Catalysed by 2-aminoadipate transaminase: UM93_12260.
  Glyoxylate <=> Glycine. L-Alanine + Glyoxylate <=> Pyruvate + Glycine (R00369, EC 2.6.1.-). Catalysed by 2-aminoadipate transaminase: UM93_12260.
  Malonyl-[acp] methyl ester <=> 3-Ketoglutaryl-[acp] methyl ester. Malonyl-[acp] methyl ester + Malonyl-[acyl-carrier protein] <=> 3-Ketoglutaryl-[acp] methyl ester + CO2 + Acyl-carrier protein (R10115, EC 2.3.1.179). Catalysed by 3-oxoacyl-[acyl-carrier-protein] synthase II: UM93_06185.
  3-Ketoglutaryl-[acp] methyl ester <=> 3-Hydroxyglutaryl-[acp] methyl ester. 3-Ketoglutaryl-[acp] methyl ester + NADPH + H+ <=> 3-Hydroxyglutaryl-[acp] methyl ester + NADP+ (R10116, EC 1.1.1.100). Catalysed by 3-oxoacyl-[acyl-carrier protein] reductase: UM93_00420, UM93_04055, UM93_04060, UM93_04240, UM93_09530.
  Glutaryl-[acp] methyl ester <=> 3-Ketopimeloyl-[acp] methyl ester. Glutaryl-[acp] methyl ester + Malonyl-[acyl-carrier protein] <=> 3-Ketopimeloyl-[acp] methyl ester + CO2 + Acyl-carrier protein (R10119, EC 2.3.1.179). Catalysed by 3-oxoacyl-[acyl-carrier-protein] synthase II: UM93_06185.
  3-Ketopimeloyl-[acp] methyl ester <=> 3-Hydroxypimeloyl-[acp] methyl ester. 3-Ketopimeloyl-[acp] methyl ester + NADPH + H+ <=> 3-Hydroxypimeloyl-[acp] methyl ester + NADP+ (R10120, EC 1.1.1.100). Catalysed by 3-oxoacyl-[acyl-carrier protein] reductase: UM93_00420, UM93_04055, UM93_04060, UM93_04240, UM93_09530.
  GTP <=> 2,5-Diamino-6-(5-phospho-D-ribosylamino)pyrimidin-4(3H)-one. GTP + 4 H2O <=> Formate + 2,5-Diamino-6-(5-phospho-D-ribosylamino)pyrimidin-4(3H)-one + 2 Orthophosphate (R00425, EC 3.5.4.25). Catalysed by GTP cyclohydrolase II: UM93_03520; 3,4-dihydroxy 2-butanone 4-phosphate synthase / GTP cyclohydrolase II: UM93_03515.
  D-Ribulose 5-phosphate <=> L-3,4-Dihydroxybutan-2-one 4-phosphate. D-Ribulose 5-phosphate <=> L-3,4-Dihydroxybutan-2-one 4-phosphate + Formate (R07281, EC 4.1.99.12). Catalysed by 3,4-dihydroxy 2-butanone 4-phosphate synthase / GTP cyclohydrolase II: UM93_03515.
  5-Amino-6-(1-D-ribitylamino)uracil + L-3,4-Dihydroxybutan-2-one 4-phosphate <=> 6,7-Dimethyl-8-(D-ribityl)lumazine. 5-Amino-6-(1-D-ribitylamino)uracil + L-3,4-Dihydroxybutan-2-one 4-phosphate <=> 6,7-Dimethyl-8-(D-ribityl)lumazine + 2 H2O + Orthophosphate (R04457, EC 2.5.1.78). Catalysed by 6,7-dimethyl-8-ribityllumazine synthase: UM93_03525.
  Riboflavin <=> FMN. ATP + Riboflavin <=> ADP + FMN (R00549, EC 2.7.1.26). Catalysed by riboflavin kinase / FMN adenylyltransferase: UM93_01565.
  FMN <=> FAD. ATP + FMN <=> Diphosphate + FAD (R00161, EC 2.7.7.2). Catalysed by riboflavin kinase / FMN adenylyltransferase: UM93_01565.
  2-Methoxy-6-all-trans-polyprenyl-1,4-benzoquinol <=> 5-Methoxy-2-methyl-3-(all-trans-polyprenyl)benzene-1,4-diol. S-Adenosyl-L-methionine + 2-Methoxy-6-all-trans-polyprenyl-1,4-benzoquinol <=> S-Adenosyl-L-homocysteine + 5-Methoxy-2-methyl-3-(all-trans-polyprenyl)benzene-1,4-diol (R09737, EC 2.1.1.201). Catalysed by demethylmenaquinone methyltransferase / 2-methoxy-6-polyprenyl-1,4-benzoquinol methylase: UM93_10765.
  UDP-glucose <=> UDP-glucuronate. UDP-glucose + H2O + 2 NAD+ <=> UDP-glucuronate + 2 NADH + 2 H+ (R00286, EC 1.1.1.22). Catalysed by UDPglucose 6-dehydrogenase: UM93_03640.
  Xylitol <=> D-Xylulose. Xylitol + NAD+ <=> D-Xylulose + NADH + H+ (R01896, EC 1.1.1.14). Catalysed by L-iditol 2-dehydrogenase: UM93_16435.
  D-Xylulose <=> D-Xylulose 5-phosphate. ATP + D-Xylulose <=> ADP + D-Xylulose 5-phosphate (R01639, EC 2.7.1.17). Catalysed by xylulokinase: UM93_06280, UM93_13915.
  trans-Cinnamate <=> cis-3-(3-Carboxyethenyl)-3,5-cyclohexadiene-1,2-diol. trans-Cinnamate + Oxygen + NADH + H+ <=> cis-3-(3-Carboxyethenyl)-3,5-cyclohexadiene-1,2-diol + NAD+ (R06783, EC 1.14.12.19). Catalysed by 3-phenylpropionate/trans-cinnamate dioxygenase ferredoxin component: UM93_03990.
  4-Methylbenzyl alcohol <=> p-Tolualdehyde. 4-Methylbenzyl alcohol + NAD+ <=> p-Tolualdehyde + NADH + H+ (R05282, EC 1.1.1.90). Catalysed by aryl-alcohol dehydrogenase: UM93_14885.
  2-Methylbenzyl alcohol <=> 2-Methylbenzaldehyde. 2-Methylbenzyl alcohol + NAD+ <=> 2-Methylbenzaldehyde + NADH + H+ (R05348, EC 1.1.1.90). Catalysed by aryl-alcohol dehydrogenase: UM93_14885.
  3-Methylbenzyl alcohol <=> 3-Methylbenzaldehyde. 3-Methylbenzyl alcohol + NAD+ <=> 3-Methylbenzaldehyde + NADH + H+ (R05347, EC 1.1.1.90). Catalysed by aryl-alcohol dehydrogenase: UM93_14885.
  L-Galactose <=> L-Galactono-1,4-lactone. L-Galactose + NAD+ <=> L-Galactono-1,4-lactone + NADH + H+ (R07675, EC 1.1.1.122). Catalysed by D-threo-aldose 1-dehydrogenase: UM93_12430.
  Oxaloacetate <=> L-Aspartate. L-Aspartate + 2-Oxoglutarate <=> Oxaloacetate + L-Glutamate (R00355, EC 2.6.1.1). Catalysed by aspartate aminotransferase: UM93_01530, UM93_09975.
  Pyruvate <=> L-Alanine. L-Alanine + 2-Oxoglutarate <=> Pyruvate + L-Glutamate (R00258, EC 2.6.1.2). Catalysed by alanine-synthesizing transaminase: UM93_08800.
  (6Z,9Z,12Z,15Z,18Z,21Z)-Tetracosahexaenoyl-CoA => (2E,6Z,9Z,12Z,15Z,18Z,21Z)-Tetracosaheptaenoyl-CoA. (6Z,9Z,12Z,15Z,18Z,21Z)-Tetracosahexaenoyl-CoA + Oxygen <=> (2E,6Z,9Z,12Z,15Z,18Z,21Z)-Tetracosaheptaenoyl-CoA + Hydrogen peroxide (R07934, EC 1.3.3.6). Catalysed by acyl-CoA oxidase: UM93_04225.
  (6Z,9Z,12Z,15Z,18Z)-Tetracosapentaenoyl-CoA => (2E,6Z,9Z,12Z,15Z,18Z)-Tetracosahexaenoyl-CoA. (6Z,9Z,12Z,15Z,18Z)-Tetracosapentaenoyl-CoA + Oxygen <=> (2E,6Z,9Z,12Z,15Z,18Z)-Tetracosahexaenoyl-CoA + Hydrogen peroxide (R07950, EC 1.3.3.6). Catalysed by acyl-CoA oxidase: UM93_04225.
  Anthraniloyl-CoA <=> 2-Methylquinolin-4-ol. Anthraniloyl-CoA + 2 Malonyl-CoA <=> 2-Methylquinolin-4-ol + 3 CO2 + 3 CoA (R12049, EC 2.3.1.-). Catalysed by acyl carrier protein: UM93_06180, UM93_12075.
  Indoleglycerol phosphate <=> Indole. Indoleglycerol phosphate <=> Indole + D-Glyceraldehyde 3-phosphate (R02340, EC 4.2.1.20). Catalysed by tryptophan synthase alpha chain: UM93_03580.
  Acetate <=> Acetyl-CoA. ATP + Acetate + CoA <=> AMP + Diphosphate + Acetyl-CoA (R00235, EC 6.2.1.1). Catalysed by acetyl-CoA synthetase: UM93_11310, UM93_11440, UM93_12405.
  5,10-Methylenetetrahydrofolate <=> 5-Methyltetrahydrofolate. 5-Methyltetrahydrofolate + NAD+ <=> 5,10-Methylenetetrahydrofolate + NADH + H+ (R07168, EC 1.5.1.54). Catalysed by methylenetetrahydrofolate reductase (NADH): UM93_05490.
  2-Oxo-3-hydroxy-4-phosphobutanoate <=> O-Phospho-4-hydroxy-L-threonine. O-Phospho-4-hydroxy-L-threonine + 2-Oxoglutarate <=> 2-Oxo-3-hydroxy-4-phosphobutanoate + L-Glutamate (R05085, EC 2.6.1.52). Catalysed by phosphoserine aminotransferase: UM93_16330.
  L-4-Hydroxyphenylglycine + L-Arginine + L-Serine <=> Nocardicin G. 5 ATP + 3 L-4-Hydroxyphenylglycine + L-Arginine + L-Serine + H2O <=> 5 AMP + 5 Diphosphate + Nocardicin G + L-4-Hydroxyphenylglycyl-L-arginine (R10880). Catalysed by MbtH protein: UM93_02390.
  Thiamin monophosphate <=> Thiamine. Thiamin monophosphate + H2O <=> Thiamine + Orthophosphate (R02135, EC 3.1.3.100). Catalysed by ribosome biogenesis GTPase / thiamine phosphate phosphatase: UM93_07395.
  2-trans,6-trans-Farnesal <=> Farnesoic acid. 2-trans,6-trans-Farnesal + NAD+ + H2O <=> Farnesoic acid + NADH + H+ (R08146, EC 1.2.1.3). Catalysed by aldehyde dehydrogenase (NAD+): UM93_05480.
  3-Ureidopropionate <=> beta-Alanine. 3-Ureidopropionate + H2O <=> beta-Alanine + CO2 + Ammonia (R00905, EC 3.5.1.6). Catalysed by beta-ureidopropionase / N-carbamoyl-L-amino-acid hydrolase: UM93_08050.
  (R)-3-Ureidoisobutyrate <=> (R)-3-Amino-2-methylpropanoate. (R)-3-Ureidoisobutyrate + H2O <=> (R)-3-Amino-2-methylpropanoate + CO2 + Ammonia (R04666, EC 3.5.1.6). Catalysed by beta-ureidopropionase / N-carbamoyl-L-amino-acid hydrolase: UM93_08050.
  Maleic acid <=> Fumarate (R01087, EC 5.2.1.1). Catalysed by maleate isomerase: UM93_06555.
  Amylose <=> Starch (R02110, EC 2.4.1.18). Catalysed by 1,4-alpha-glucan branching enzyme: UM93_16050.
  Starch <=> Maltodextrin. Starch + n H2O <=> (n+1) Maltodextrin (R11261, EC 3.2.1.68). Catalysed by isoamylase: UM93_09350.
  L-Threonine <=> 2-Oxobutanoate. L-Threonine <=> 2-Oxobutanoate + Ammonia (R00996, EC 4.3.1.19). Catalysed by threonine dehydratase: UM93_00445.
  Very-long-chain acyl-CoA <=> Very-long-chain alpha-carboxyacyl-CoA. ATP + Very-long-chain acyl-CoA + HCO3- <=> ADP + Orthophosphate + Very-long-chain alpha-carboxyacyl-CoA (R13256, EC 6.4.1.-). Catalysed by acetyl-CoA/propionyl-CoA/long-chain acyl-CoA carboxylase, biotin carboxylase, biotin carboxyl carrier protein: UM93_00840; propionyl-CoA/long-chain acyl-CoA carboxylase carboxyl transferase subunit: UM93_00880.
  Chorismate <=> Anthranilate. Chorismate + Ammonia <=> Anthranilate + Pyruvate + H2O (R00985, EC 4.1.3.27). Catalysed by anthranilate synthase component I: UM93_03555.
  Chorismate <=> Anthranilate. Chorismate + L-Glutamine <=> Anthranilate + Pyruvate + L-Glutamate (R00986, EC 4.1.3.27). Catalysed by anthranilate synthase component I: UM93_03555.
  Anthranilate <=> N-(5-Phospho-D-ribosyl)anthranilate. N-(5-Phospho-D-ribosyl)anthranilate + Diphosphate <=> Anthranilate + 5-Phospho-alpha-D-ribose 1-diphosphate (R01073, EC 2.4.2.18). Catalysed by anthranilate phosphoribosyltransferase: UM93_05040.
  N-(5-Phospho-D-ribosyl)anthranilate <=> 1-(2-Carboxyphenylamino)-1-deoxy-D-ribulose 5-phosphate (R03509, EC 5.3.1.24). Catalysed by phosphoribosyl isomerase A: UM93_01910.
  1-(2-Carboxyphenylamino)-1-deoxy-D-ribulose 5-phosphate <=> Indoleglycerol phosphate. 1-(2-Carboxyphenylamino)-1-deoxy-D-ribulose 5-phosphate <=> Indoleglycerol phosphate + CO2 + H2O (R03508, EC 4.1.1.48). Catalysed by indole-3-glycerol phosphate synthase: UM93_03570.
  Indoleglycerol phosphate <=> L-Tryptophan. L-Serine + Indoleglycerol phosphate <=> L-Tryptophan + D-Glyceraldehyde 3-phosphate + H2O (R02722, EC 4.2.1.20). Catalysed by tryptophan synthase alpha chain: UM93_03580.
  (2R)-3-Sulfolactate <=> 3-Sulfopyruvate. (2R)-3-Sulfolactate + NAD+ <=> 3-Sulfopyruvate + NADH + H+ (R07136, EC 1.1.1.37). Catalysed by malate dehydrogenase: UM93_01555.
  L-Arginine <=> L-Ornithine + Urea. L-Arginine + H2O <=> L-Ornithine + Urea (R00551, EC 3.5.3.1). Catalysed by arginase: UM93_15450.
  D-Glucuronate <=> D-Fructuronate (R01482, EC 5.3.1.12). Catalysed by glucuronate isomerase: UM93_15245.
  D-Mannonate <=> 2-Dehydro-3-deoxy-D-gluconate. D-Mannonate <=> 2-Dehydro-3-deoxy-D-gluconate + H2O (R05606, EC 4.2.1.8). Catalysed by mannonate dehydratase: UM93_15255.
  Propanoyl-CoA <=> Propenoyl-CoA. Propanoyl-CoA + Oxygen <=> Propenoyl-CoA + Hydrogen peroxide (R12356, EC 1.3.3.6). Catalysed by acyl-CoA oxidase: UM93_04225.
  3-Oxopropanoate <=> Acetyl-CoA. 3-Oxopropanoate + CoA + NAD+ <=> Acetyl-CoA + CO2 + NADH + H+ (R00705, EC 1.2.1.18, 1.2.1.27). Catalysed by malonate-semialdehyde dehydrogenase (acetylating) / methylmalonate-semialdehyde dehydrogenase: UM93_00735, UM93_11465.
  3-Oxopropanoate <=> Acetyl-CoA. 3-Oxopropanoate + CoA + NADP+ <=> Acetyl-CoA + CO2 + NADPH + H+ (R00706, EC 1.2.1.18). Catalysed by malonate-semialdehyde dehydrogenase (acetylating) / methylmalonate-semialdehyde dehydrogenase: UM93_00735, UM93_11465.
  O-Phospho-L-homoserine <=> L-Threonine. O-Phospho-L-homoserine + H2O <=> L-Threonine + Orthophosphate (R01466, EC 4.2.3.1). Catalysed by threonine synthase: UM93_07215.
  Octaketide bicyclic intermediate <=> (S)-Chiral alcohol. Octaketide bicyclic intermediate + NADPH + H+ <=> (S)-Chiral alcohol + NADP+ (R09306, EC 1.1.1.-). Catalysed by ketoreductase RED1: UM93_15795.
  (S)-Chiral alcohol <=> (S)-Hemiketal (R09307). Catalysed by ketoreductase RED1: UM93_15795.
  (S)-Hemiketal <=> (S)-DNPA. (S)-Hemiketal <=> (S)-DNPA + H2O (R09308, EC 4.2.1.-). Catalysed by ketoreductase RED1: UM93_15795.
  (GalNAc)2 (GlcA)1 (S)1 <=> DWA-2. G13043 + H2O <=> DWA-2 + N-Acetylgalactosamine (R07824, EC 3.2.1.35). Catalysed by hyaluronoglucosaminidase: UM93_02995.
  D-Galacturonate <=> D-Tagaturonate (R01983, EC 5.3.1.12). Catalysed by glucuronate isomerase: UM93_15245.
  L-Serine <=> Pyruvate. L-Serine <=> Pyruvate + Ammonia (R00220, EC 4.3.1.17, 4.3.1.19). Catalysed by L-serine dehydratase: UM93_09385; threonine dehydratase: UM93_00445.
  3-Aminopropanal <=> beta-Alanine. 3-Aminopropanal + NAD+ + H2O <=> beta-Alanine + NADH + H+ (R00904, EC 1.2.1.3). Catalysed by aldehyde dehydrogenase (NAD+): UM93_05480.
  8-Amino-7-(carboxyamino)nonanoate <=> Dethiobiotin. 8-Amino-7-(carboxyamino)nonanoate + ATP <=> Dethiobiotin + ADP + Orthophosphate (R12934, EC 6.3.3.3). Catalysed by dethiobiotin synthetase: UM93_10160.
  L-Glutamate + L-Cysteine <=> gamma-L-Glutamyl-L-cysteine. ATP + L-Glutamate + L-Cysteine <=> ADP + Orthophosphate + gamma-L-Glutamyl-L-cysteine (R00894, EC 6.3.2.2). Catalysed by glutamate---cysteine ligase / carboxylate-amine ligase: UM93_09260.
  UDP-N-acetyl-2-amino-2-deoxy-D-glucuronate <=> UDP-2-acetamido-2-deoxy-alpha-D-ribo-hex-3-uluronate. UDP-N-acetyl-2-amino-2-deoxy-D-glucuronate + NAD+ <=> UDP-2-acetamido-2-deoxy-alpha-D-ribo-hex-3-uluronate + NADH + H+ (R10140, EC 1.1.1.335). Catalysed by UDP-N-acetyl-2-amino-2-deoxyglucuronate dehydrogenase: UM93_15235.
  Glycolipid 4 <=> Glycolipid 5. UDP-alpha-D-galactofuranose + Glycolipid 4 <=> UDP + Glycolipid 5 (R12080, EC 2.4.1.288). Catalysed by galactofuranosylgalactofuranosylrhamnosyl-N-acetylglucosaminyl-diphospho-decaprenol beta-1,5/1,6-galactofuranosyltransferase: UM93_07680.
  1D-myo-Inositol 3-phosphate <=> myo-Inositol. 1D-myo-Inositol 3-phosphate + H2O <=> myo-Inositol + Orthophosphate (R01187, EC 3.1.3.25). Catalysed by myo-inositol-1(or 4)-monophosphatase: UM93_00980, UM93_16465.
  N4-Acetylaminobutanal <=> 4-Acetamidobutanoate. N4-Acetylaminobutanal + NAD+ + H2O <=> 4-Acetamidobutanoate + NADH + H+ (R05050, EC 1.2.1.3). Catalysed by aldehyde dehydrogenase (NAD+): UM93_05480.
  1-Acyl-sn-glycerol 3-phosphate <=> Phosphatidate. Phosphatidate + CoA <=> 1-Acyl-sn-glycerol 3-phosphate + Acyl-CoA (R02241, EC 2.3.1.51). Catalysed by 1-acyl-sn-glycerol-3-phosphate acyltransferase: UM93_02470, UM93_03810.
  (S)-beta-Tyrosyl-[pcp] <=> (S)-3-Chloro-beta-tyrosyl-[pcp]. (S)-beta-Tyrosyl-[pcp] + FADH2 + Cl- + Oxygen + H+ <=> (S)-3-Chloro-beta-tyrosyl-[pcp] + FAD + 2 H2O (R11368, EC 1.14.19.-). Catalysed by flavin reductase: UM93_06910.
  cis-4-Hydroxy-D-proline <=> 1-Pyrroline-4-hydroxy-2-carboxylate. cis-4-Hydroxy-D-proline + Acceptor <=> 1-Pyrroline-4-hydroxy-2-carboxylate + Reduced acceptor (R11428, EC 1.5.99.-). Catalysed by D-hydroxyproline dehydrogenase subunit alpha: UM93_13770.
  1-Pyrroline-4-hydroxy-2-carboxylate <=> 2,5-Dioxopentanoate. 1-Pyrroline-4-hydroxy-2-carboxylate + H2O <=> 2,5-Dioxopentanoate + Ammonia (R02280, EC 3.5.4.22). Catalysed by 1-pyrroline-4-hydroxy-2-carboxylate deaminase: UM93_13750.
  2,5-Dioxopentanoate <=> 2-Oxoglutarate. 2,5-Dioxopentanoate + NADP+ + H2O <=> 2-Oxoglutarate + NADPH + H+ (R00264, EC 1.2.1.3). Catalysed by aldehyde dehydrogenase (NAD+): UM93_05480.
  (S)-1-Pyrroline-5-carboxylate <=> L-Proline. L-Proline + NAD+ <=> (S)-1-Pyrroline-5-carboxylate + NADH + H+ (R01248, EC 1.5.1.2). Catalysed by pyrroline-5-carboxylate reductase: UM93_11185.
  Benzyl alcohol <=> Benzaldehyde. Benzyl alcohol + NAD+ <=> Benzaldehyde + NADH + H+ (R01763, EC 1.1.1.90). Catalysed by aryl-alcohol dehydrogenase: UM93_14885.
  Phosphatidate <=> CDP-diacylglycerol. CTP + Phosphatidate <=> Diphosphate + CDP-diacylglycerol (R01799, EC 2.7.7.41). Catalysed by phosphatidate cytidylyltransferase: UM93_01300.
  (R)-2-Aza-beta-tyrosyl-[pcp] <=> (R)-2-Aza-3-chloro-beta-tyrosyl-[pcp]. (R)-2-Aza-beta-tyrosyl-[pcp] + FADH2 + Cl- + Oxygen + H+ <=> (R)-2-Aza-3-chloro-beta-tyrosyl-[pcp] + FAD + 2 H2O (R11393, EC 1.14.19.-). Catalysed by flavin reductase: UM93_06910.
  Dihydrolipoylprotein <=> Enzyme N6-(dihydrolipoyl)lysine. Dihydrolipoylprotein + Lipoyl-carrier protein E2 <=> Glycine cleavage system H + Enzyme N6-(dihydrolipoyl)lysine (R12432, EC 2.3.1.204). Catalysed by lipoyl-[GcvH]:protein N-lipoyltransferase: UM93_05415.
  L-Arogenate <=> L-Phenylalanine. L-Arogenate <=> L-Phenylalanine + H2O + CO2 (R00691, EC 4.2.1.51). Catalysed by prephenate dehydratase: UM93_14115.
  Betaine aldehyde <=> Betaine. Betaine aldehyde + NAD+ + H2O <=> Betaine + NADH + 2 H+ (R02565, EC 1.2.1.8). Catalysed by betaine-aldehyde dehydrogenase: UM93_10630.
  Betaine aldehyde <=> Betaine. Betaine aldehyde + NADP+ + H2O <=> Betaine + NADPH + 2 H+ (R02566, EC 1.2.1.8). Catalysed by betaine-aldehyde dehydrogenase: UM93_10630.
  UDP-N-acetyl-alpha-D-glucosamine <=> UDP-N-acetyl-D-mannosamine (R00420, EC 5.1.3.14). Catalysed by UDP-N-acetylglucosamine 2-epimerase (non-hydrolysing): UM93_13275.
  UDP-alpha-D-galactose <=> UDP-alpha-D-galactofuranose (R00505, EC 5.4.99.9). Catalysed by UDP-galactopyranose mutase: UM93_07685.
  Hexadecanoic acid <=> Palmitoyl-CoA. ATP + Hexadecanoic acid + CoA <=> AMP + Palmitoyl-CoA + Diphosphate (R01280, EC 6.2.1.3). Catalysed by long-chain-fatty-acid---CoA ligase: UM93_00630, UM93_01995, UM93_02755.
  D-Ribose 5-phosphate <=> 5-Phospho-alpha-D-ribose 1-diphosphate. ATP + D-Ribose 5-phosphate <=> AMP + 5-Phospho-alpha-D-ribose 1-diphosphate (R01049, EC 2.7.6.1). Catalysed by ribose-phosphate pyrophosphokinase: UM93_00700, UM93_10615.
  D-Ribose 5-phosphate + D-Glyceraldehyde 3-phosphate + L-Glutamine <=> Pyridoxal phosphate. D-Ribose 5-phosphate + D-Glyceraldehyde 3-phosphate + L-Glutamine <=> Pyridoxal phosphate + L-Glutamate + 3 H2O + Orthophosphate (R10089, EC 4.3.3.6). Catalysed by pyridoxal 5'-phosphate synthase pdxS subunit: UM93_04490; pyridoxal 5'-phosphate synthase pdxT subunit: UM93_04520.
  2-Oxoadipate <=> Glutaryl-CoA. 2-Oxoadipate + CoA + NAD+ <=> Glutaryl-CoA + CO2 + NADH + H+ (R01933, EC 1.2.1.-). Catalysed by dihydrolipoyl dehydrogenase: UM93_03085.
  Malonyl-[acyl-carrier protein] + Hexadecanoyl-[acp] <=> 3-Oxostearoyl-[acp]. Hexadecanoyl-[acp] + Malonyl-[acyl-carrier protein] <=> 3-Oxostearoyl-[acp] + Acyl-carrier protein + CO2 (R07762, EC 2.3.1.179). Catalysed by 3-oxoacyl-[acyl-carrier-protein] synthase II: UM93_06185.
  3-Oxostearoyl-[acp] <=> (3R)-3-Hydroxyoctadecanoyl-[acyl-carrier protein]. 3-Oxostearoyl-[acp] + NADPH + H+ <=> (3R)-3-Hydroxyoctadecanoyl-[acyl-carrier protein] + NADP+ (R07763, EC 1.1.1.100). Catalysed by 3-oxoacyl-[acyl-carrier protein] reductase: UM93_00420, UM93_04055, UM93_04060, UM93_04240, UM93_09530.
  Octanoic acid <=> [Lipoyl-carrier protein E2]-N6-octanoyl-L-lysine. ATP + Octanoic acid + Lipoyl-carrier protein E2 <=> [Lipoyl-carrier protein E2]-N6-octanoyl-L-lysine + AMP + Diphosphate (R12429, EC 6.3.1.20). Catalysed by lipoate---protein ligase: UM93_04095.
  CoA <=> Acyl-carrier protein. CoA + Apo-[acyl-carrier protein] <=> Adenosine 3',5'-bisphosphate + Acyl-carrier protein (R01625, EC 2.7.8.7). Catalysed by holo-[acyl-carrier protein] synthase: UM93_09410.
  Acetoacetyl-CoA <=> Acetoacetate. Succinyl-CoA + Acetoacetate <=> Succinate + Acetoacetyl-CoA (R00410, EC 2.8.3.5). Catalysed by 3-oxoacid CoA-transferase subunit A: UM93_01390; 3-oxoacid CoA-transferase subunit B: UM93_01395.
  Acetoacetyl-CoA <=> (S)-3-Hydroxybutanoyl-CoA. (S)-3-Hydroxybutanoyl-CoA + NADP+ <=> Acetoacetyl-CoA + NADPH + H+ (R01976, EC 1.1.1.157). Catalysed by 3-hydroxybutyryl-CoA dehydrogenase: UM93_11020.
  (S)-3-Hydroxybutanoyl-CoA <=> (R)-3-Hydroxybutanoyl-CoA (R03276, EC 5.1.2.3). Catalysed by 3-hydroxyacyl-CoA dehydrogenase / enoyl-CoA hydratase / 3-hydroxybutyryl-CoA epimerase: UM93_14820.
  3-Oxopropanoate <=> beta-Alanine. beta-Alanine + 2-Oxoglutarate <=> 3-Oxopropanoate + L-Glutamate (R00908, EC 2.6.1.19, 2.6.1.55). Catalysed by 4-aminobutyrate aminotransferase / (S)-3-amino-2-methylpropionate transaminase / 5-aminovalerate transaminase: UM93_10625; taurine---2-oxoglutarate transaminase: UM93_00740.
  Propanoyl-CoA <=> Propanoyl phosphate. Propanoyl-CoA + Orthophosphate <=> Propanoyl phosphate + CoA (R00921, EC 2.3.1.8). Catalysed by phosphate acetyltransferase: UM93_10925.
  Propanoyl-CoA <=> 2-Methylacetoacetyl-CoA. Propanoyl-CoA + Acetyl-CoA <=> CoA + 2-Methylacetoacetyl-CoA (R00927, EC 2.3.1.16). Catalysed by acetyl-CoA acyltransferase: UM93_03370.
  Propanoyl-CoA <=> Enzyme N6-(S-propyldihydrolipoyl)lysine. Propanoyl-CoA + Enzyme N6-(dihydrolipoyl)lysine <=> CoA + Enzyme N6-(S-propyldihydrolipoyl)lysine (R10998, EC 2.3.1.168). Catalysed by 2-oxoisovalerate dehydrogenase E2 component (dihydrolipoyl transacylase): UM93_01365, UM93_10840, UM93_12265.
  L-Glutamate <=> L-Glutamine. L-Glutamine + H2O <=> L-Glutamate + Ammonia (R00256, EC 3.5.1.2, 6.3.5.5). Catalysed by carbamoyl-phosphate synthase large subunit: carB; carbamoyl-phosphate synthase small subunit: UM93_04715; phosphoribosylformylglycinamidine synthase subunit PurQ / glutaminase: UM93_15475.
  L-Glutamate <=> D-Glutamate (R00260, EC 5.1.1.3). Catalysed by glutamate racemase: UM93_07020.
  2-Oxoglutarate <=> L-Glutamate. 2 L-Glutamate + NADP+ <=> L-Glutamine + 2-Oxoglutarate + NADPH + H+ (R00114, EC 1.4.1.13). Catalysed by glutamate synthase (NADPH) large chain: UM93_03590; glutamate synthase (NADPH) small chain: gltD.
  L-Glutamate <=> (S)-1-Pyrroline-5-carboxylate. (S)-1-Pyrroline-5-carboxylate + NAD+ + 2 H2O <=> L-Glutamate + NADH + H+ (R00707, EC 1.2.1.88). Catalysed by RHH-type transcriptional regulator, proline utilization regulon repressor / proline dehydrogenase / delta 1-pyrroline-5-carboxylate dehydrogenase: UM93_04810.
  2-Oxoglutarate <=> L-Glutamate. L-Glutamate + NAD+ + H2O <=> 2-Oxoglutarate + Ammonia + NADH + H+ (R00243, EC 1.4.1.2). Catalysed by glutamate dehydrogenase: UM93_07705.
  (4R)-4-Hydroxy-2-oxoglutarate <=> L-erythro-4-Hydroxyglutamate. L-erythro-4-Hydroxyglutamate + 2-Oxoglutarate <=> (4R)-4-Hydroxy-2-oxoglutarate + L-Glutamate (R05052, EC 2.6.1.1). Catalysed by aspartate aminotransferase: UM93_01530, UM93_09975.
  L-erythro-4-Hydroxyglutamate <=> L-1-Pyrroline-3-hydroxy-5-carboxylate. L-1-Pyrroline-3-hydroxy-5-carboxylate + NAD+ + 2 H2O <=> L-erythro-4-Hydroxyglutamate + NADH + H+ (R04444, EC 1.2.1.88). Catalysed by RHH-type transcriptional regulator, proline utilization regulon repressor / proline dehydrogenase / delta 1-pyrroline-5-carboxylate dehydrogenase: UM93_04810.
  L-erythro-4-Hydroxyglutamate <=> L-1-Pyrroline-3-hydroxy-5-carboxylate. L-1-Pyrroline-3-hydroxy-5-carboxylate + NADP+ + 2 H2O <=> L-erythro-4-Hydroxyglutamate + NADPH + H+ (R04445, EC 1.2.1.88). Catalysed by RHH-type transcriptional regulator, proline utilization regulon repressor / proline dehydrogenase / delta 1-pyrroline-5-carboxylate dehydrogenase: UM93_04810.
  L-erythro-4-Hydroxyglutamate <=> L-4-Hydroxyglutamate semialdehyde. L-erythro-4-Hydroxyglutamate + NADH + H+ <=> L-4-Hydroxyglutamate semialdehyde + NAD+ + H2O (R05051, EC 1.2.1.88). Catalysed by RHH-type transcriptional regulator, proline utilization regulon repressor / proline dehydrogenase / delta 1-pyrroline-5-carboxylate dehydrogenase: UM93_04810.
  Glyoxylate <=> Glycolate. Glycolate + Acceptor <=> Glyoxylate + Reduced acceptor (R00476, EC 1.1.99.14). Catalysed by glycolate dehydrogenase FAD-linked subunit: UM93_16095.
  Pyridoxine <=> Pyridoxine phosphate. ATP + Pyridoxine <=> ADP + Pyridoxine phosphate (R01909, EC 2.7.1.35). Catalysed by pyridoxine kinase: UM93_08700.
  Glycine <=> L-2-Amino-3-oxobutanoic acid. Acetyl-CoA + Glycine <=> CoA + L-2-Amino-3-oxobutanoic acid (R00371, EC 2.3.1.29). Catalysed by glycine C-acetyltransferase: UM93_08095.
  Glycine <=> L-Threonine. L-Threonine <=> Glycine + Acetaldehyde (R00751, EC 4.1.2.48). Catalysed by threonine aldolase: UM93_12900.
  L-Threonine <=> L-2-Amino-3-oxobutanoic acid. L-Threonine + NAD+ <=> L-2-Amino-3-oxobutanoic acid + NADH + H+ (R01465, EC 1.1.1.103). Catalysed by threonine 3-dehydrogenase: tdh (UM93_08100).
  Pyruvate <=> (S)-Lactate. (S)-Lactate + 2 Ferricytochrome c <=> Pyruvate + 2 Ferrocytochrome c + 2 H+ (R00196, EC 1.1.2.3). Catalysed by L-lactate dehydrogenase (cytochrome): UM93_11160.
  Acetate <=> Acetyl adenylate. ATP + Acetate <=> Diphosphate + Acetyl adenylate (R00316, EC 6.2.1.1). Catalysed by acetyl-CoA synthetase: UM93_11310, UM93_11440, UM93_12405.
  Acetyl adenylate <=> Acetyl-CoA. Acetyl adenylate + CoA <=> AMP + Acetyl-CoA (R00236, EC 6.2.1.1). Catalysed by acetyl-CoA synthetase: UM93_11310, UM93_11440, UM93_12405.
  Acetaldehyde <=> Acetate. Acetaldehyde + NAD+ + H2O <=> Acetate + NADH + H+ (R00710, EC 1.2.1.3). Catalysed by aldehyde dehydrogenase (NAD+): UM93_05480.
  Acetaldehyde <=> Acetate. Acetaldehyde + NADP+ + H2O <=> Acetate + NADPH + H+ (R00711, EC 1.2.1.-). Catalysed by aldehyde dehydrogenase: UM93_00850.
  Pyruvate <=> Acetyl-CoA. Pyruvate + CoA + NAD+ <=> Acetyl-CoA + CO2 + NADH + H+ (R00209, EC 1.2.1.104). Catalysed by pyruvate dehydrogenase E1 component: UM93_06150; dihydrolipoyl dehydrogenase: UM93_03085; pyruvate dehydrogenase E2 component (dihydrolipoyllysine-residue acetyltransferase): UM93_03080.
  Pyruvate <=> L-Cysteine. L-Cysteine + H2O <=> Hydrogen sulfide + Pyruvate + Ammonia (R00782, EC 4.4.1.13). Catalysed by cysteine-S-conjugate beta-lyase: UM93_12165.
  L-Cystine <=> Thiocysteine. L-Cystine + H2O <=> Pyruvate + Ammonia + Thiocysteine (R02408, EC 4.4.1.13). Catalysed by cysteine-S-conjugate beta-lyase: UM93_12165.
  L-Cysteate <=> 3-Sulfopyruvate. L-Cysteate + 2-Oxoglutarate <=> 3-Sulfopyruvate + L-Glutamate (R02433, EC 2.6.1.1). Catalysed by aspartate aminotransferase: UM93_01530, UM93_09975.
  D-Alanine <=> D-Alanyl-D-alanine. ATP + 2 D-Alanine <=> ADP + Orthophosphate + D-Alanyl-D-alanine (R01150, EC 6.3.2.4). Catalysed by D-alanine-D-alanine ligase: UM93_06395, UM93_12280.
  Pyruvate <=> Mercaptopyruvate. Mercaptopyruvate + Thioredoxin <=> Hydrogen sulfide + Pyruvate + Thioredoxin disulfide (R03105, EC 2.8.1.2). Catalysed by thiosulfate/3-mercaptopyruvate sulfurtransferase: UM93_03425, UM93_07295.
  Pyruvate <=> Acetate. Pyruvate + Ubiquinone + H2O <=> Acetate + Ubiquinol + CO2 (R03145, EC 1.2.5.1). Catalysed by pyruvate dehydrogenase (quinone): UM93_05095.
  3-Sulfinylpyruvate <=> 3-Sulfino-L-alanine. 3-Sulfino-L-alanine + 2-Oxoglutarate <=> 3-Sulfinylpyruvate + L-Glutamate (R02619, EC 2.6.1.1). Catalysed by aspartate aminotransferase: UM93_01530, UM93_09975.
  L-Cysteine + [Enzyme]-cysteine <=> [Enzyme]-S-sulfanylcysteine. [Enzyme]-cysteine + L-Cysteine <=> [Enzyme]-S-sulfanylcysteine + L-Alanine (R07460, EC 2.8.1.7). Catalysed by cysteine desulfurase: UM93_06700, UM93_07890.
  Taurine <=> Sulfoacetaldehyde. Taurine + 2-Oxoglutarate <=> Sulfoacetaldehyde + L-Glutamate (R01684, EC 2.6.1.55). Catalysed by taurine---2-oxoglutarate transaminase: UM93_00740.
  Mercaptopyruvate <=> L-Cysteine. L-Cysteine + 2-Oxoglutarate <=> Mercaptopyruvate + Glutamate (R00896, EC 2.6.1.1). Catalysed by aspartate aminotransferase: UM93_01530, UM93_09975.
  Phosphoenolpyruvate <=> Pyruvate. Nucleoside triphosphate + Pyruvate <=> NDP + Phosphoenolpyruvate (R02320, EC 2.7.1.40). Catalysed by pyruvate kinase: UM93_03600.
  2-Oxoglutarate <=> Succinyl-CoA. 2-Oxoglutarate + CoA + NAD+ <=> Succinyl-CoA + CO2 + NADH + H+ (R08549, EC 1.2.1.105). Catalysed by dihydrolipoyl dehydrogenase: UM93_03085; multifunctional 2-oxoglutarate metabolism enzyme: kgd.
  D-Glutamate <=> D-Glutamine. D-Glutamine + H2O <=> D-Glutamate + Ammonia (R01579, EC 3.5.1.2). Catalysed by phosphoribosylformylglycinamidine synthase subunit PurQ / glutaminase: UM93_15475.
  2-Hydroxy-6-oxoocta-2,4,7-trienoate <=> 3-Vinylcatechol. 3-Vinylcatechol + Oxygen <=> 2-Hydroxy-6-oxoocta-2,4,7-trienoate (R05404, EC 1.13.11.2). Catalysed by catechol 2,3-dioxygenase: UM93_06265.
  2-Methylpropanoyl-CoA <=> 2-Methylprop-2-enoyl-CoA. 2-Methylpropanoyl-CoA + Acceptor <=> 2-Methylprop-2-enoyl-CoA + Reduced acceptor (R02661, EC 1.3.8.5, 1.3.8.7). Catalysed by acyl-CoA dehydrogenase: UM93_15695; short-chain 2-methylacyl-CoA dehydrogenase: UM93_01385.
  2-Methylprop-2-enoyl-CoA <=> (S)-3-Hydroxyisobutyryl-CoA. 2-Methylprop-2-enoyl-CoA + H2O <=> (S)-3-Hydroxyisobutyryl-CoA (R04224, EC 4.2.1.17). Catalysed by enoyl-CoA hydratase: UM93_11450; 3-hydroxyacyl-CoA dehydrogenase / enoyl-CoA hydratase / 3-hydroxybutyryl-CoA epimerase: UM93_14820.
